Bifidobacterium shunt in an organism or community that the file does not name
Subsystem of SRR22360834_bin.7 (ParkinsonLab/Chicken_microbiome), a genome-scale metabolic model of an organism or community that the file does not name. It holds 17 reactions and 8 genes.

- H+ + ADP + Phosphoenolpyruvate → ATP + Pyruvate in the cytosol. ATP:pyruvate 2-O-phosphotransferase (EC 2.7.1.40), encoded by k141_31767_759_2126.
- NAD + L-Lactate ⇌ H+ + Pyruvate + NADH in the cytosol. (S)-Lactate:NAD+ oxidoreductase (EC 1.1.1.27), encoded by k141_10889_3898_4803 or k141_35018_2789_1893.
- ATP + Acetate ⇌ ADP + Acetylphosphate in the cytosol. ATP:acetate phosphotransferase (EC 2.7.2.1), encoded by k141_77012_3816_2620.
- H+ + Phosphoenolpyruvate + GDP → Pyruvate + GTP in the cytosol. GTP:pyruvate 2-O-phosphotransferase (EC 2.7.1.40), encoded by k141_31767_759_2126.
- H+ + Phosphoenolpyruvate + CDP → Pyruvate + CTP in the cytosol. CTP:pyruvate 2-O-phosphotransferase (EC 2.7.1.40), encoded by k141_31767_759_2126.
- H+ + Phosphoenolpyruvate + UDP → Pyruvate + UTP in the cytosol. UTP:pyruvate 2-O-phosphotransferase (EC 2.7.1.40), encoded by k141_31767_759_2126.
- H+ + Phosphoenolpyruvate + IDP → Pyruvate + ITP in the cytosol. ITP:pyruvate 2-O-phosphotransferase (EC 2.7.1.40), encoded by k141_31767_759_2126.
- D-glucose-6-phosphate ⇌ D-fructose-6-phosphate in the cytosol. D-glucose-6-phosphate aldose-ketose-isomerase (EC 5.3.1.9), encoded by k141_25388_1694_435.
- beta-D-Glucose 6-phosphate ⇌ D-fructose-6-phosphate in the cytosol. beta-D-Glucose 6-phosphate ketol-isomerase (EC 5.3.1.9), encoded by k141_25388_1694_435.
- NAD + Phosphate + Glyceraldehyde3-phosphate ⇌ H+ + NADH + 1,3-Bisphospho-D-glycerate in the cytosol. D-Glyceraldehyde-3-phosphate:NAD+ oxidoreductase(phosphorylating) (EC 1.2.1.12), encoded by k141_7615_1994_2998.
- H+ + Phosphoenolpyruvate + dADP → Pyruvate + dATP in the cytosol. dATP:pyruvate 2-O-phosphotransferase (EC 2.7.1.40), encoded by k141_31767_759_2126.
- 2-Phospho-D-glycerate ⇌ 3-Phosphoglycerate in the cytosol. 2-Phospho-D-glycerate 2,3-phosphomutase (EC 5.4.2.12), encoded by k141_61705_157_1677 or k141_8599_941_1687.
- H+ + Phosphoenolpyruvate + dGDP → Pyruvate + dGTP in the cytosol. dGTP:pyruvate 2-O-phosphotransferase (EC 2.7.1.40), encoded by k141_31767_759_2126.
- H+ + Phosphoenolpyruvate + NDP → Pyruvate + NTP in the cytosol. NTP:pyruvate O2-phosphotransferase (EC 2.7.1.40), encoded by k141_31767_759_2126.
- D-glucose-6-phosphate ⇌ beta-D-Glucose 6-phosphate in the cytosol. alpha-D-Glucose 6-phosphate ketol-isomerase (EC 5.3.1.9), encoded by k141_25388_1694_435.
- NAD + 3-Mercaptolactate ⇌ H+ + NADH + Mercaptopyruvate in the cytosol. 3-Mercaptolactate:NAD+ oxidoreductase (EC 1.1.1.27), encoded by k141_10889_3898_4803 or k141_35018_2789_1893.
- 6-O-phosphonato-alpha-D-glucopyranose ⇌ 6-O-phosphonato-beta-D-fructofuranose in the cytosol. alpha-D-Glucose 6-phosphate ketol-isomerase (EC 5.3.1.9), encoded by k141_25388_1694_435.